One subsystem of Path2Models BMID000000140815, a genome-scale metabolic model of Haemophilus influenzae (strain 86-028NP): 1 reaction and 1 gene.
The model assigns no subsystems; reactions are grouped by the KEGG pathway of their KEGG reaction, so a group may be only a fragment of its pathway. Arrows are two-way because the pipeline did not curate directions.

reaction | equation | compartment | EC | gene rule | PMID
R07902 | H2O + jasmonoyl-CoA <=> H(+) + CoA + (+)-7-iso-jasmonate | intracellular | 3.1.2.20, 3.2.1.- | MetaCyc_GJ89_78_MONOMER | -

Subsystem: alpha-Linolenic acid metabolism